Dyadobacter_sp_SG02 (AuReMe/HoloInteract): starch biosynthesis
Organism: Dyadobacter sp. SG02
5 reactions and 5 genes.

1. glucose-6-phosphate isomerase (PGLUCISOM-RXN)
   α-D-glucose 6-phosphate <=> β-D-fructofuranose 6-phosphate  (cytosol)
   Genes: BMW93_RS13485

2. phospho-sugar mutase (PHOSPHOGLUCMUT-RXN)
   α-D-glucopyranose 1-phosphate <=> D-glucopyranose 6-phosphate  (cytosol)
   Genes: BMW93_RS02685

3. 1,4-alpha-glucan branching enzyme (RXN-14372)
   α-amylose => amylopectin  (cytosol)
   Genes: (BMW93_RS33440) or (BMW93_RS25185)

4. glycogen/starch synthase (GLYCOGENSYN-RXN)
   ADP-α-D-glucose + a (1→4)-α-D-glucan <=> ADP + a (1→4)-α-D-glucan  (cytosol)
   Genes: BMW93_RS20415

5. 1,4-alpha-glucan branching enzyme (RXN-14371)
   a (1→4)-α-D-glucan => a (1,6)-α-D-glucosyl-(1,4)-α-glucan  (cytosol)
   Genes: (BMW93_RS33440) or (BMW93_RS25185)

Genes: BMW93_RS20415, BMW93_RS13485, BMW93_RS02685, BMW93_RS33440, BMW93_RS25185